One subsystem of AGORA2 Bacillus cereus BAG6O 2, a genome-scale metabolic model of Bacillus cereus BAG6O 2, version 2.01: 202 reactions and 83 genes (part 2 of 2).

- 1-isotetradecanoyl-sn-glycerol 3-phosphate (12-methyl-tridecanoyl, iso-C14) + fa1coa,Iso-C14:0 CoA Isotetradecanoyl-CoA -> CoA + H+ + 1,2-diisotetradecanoyl-sn-glycerol 3-phosphate (12-methyl-tridecanoyl, iso-C14) in the cytosol. isotetradecanoyl-1-acylglycerol-3-phosphate O-acyltransferase (EC 2.3.1.51), encoded by WP_002113389.1 or IEM_RS15690 or WP_002158013.1 or IEM_RS22480. MetaNetX MNXR28673.
- CTP + H+ + 1,2-diisotetradecanoyl-sn-glycerol 3-phosphate (12-methyl-tridecanoyl, iso-C14) -> CDP-1,2-diisotetradecanoylglycerol (12-methyl-tridecanoyl, iso-C14) + Diphosphate in the cytosol. isotetradecanoyl-phosphatidate cytidylyltransferase (EC 2.7.7.41), encoded by WP_000813576.1 or IEM_RS06605. MetaNetX MNXR80503.
- CDP-1,2-diisotetradecanoylglycerol (12-methyl-tridecanoyl, iso-C14) + Glycerol 3-phosphate -> CMP + H+ + Phosphatidylglycerophosphate (12-methyltridecanoyl, iso-C14) in the cytosol. isotetradecanoyl-CDPdiacylglycerolsn-glycerol-3-phosphate 3-phosphatidyltransferase (EC 2.7.8.5), encoded by IEM_RS06410 or WP_002111336.1. MetaNetX MNXR28718.
- H2O + Phosphatidylglycerophosphate (12-methyltridecanoyl, iso-C14) -> Phosphatidylglycerol (12-methyltridecanoyl, iso-C14) + phosphate in the cytosol. isotetradecanoyl-Phosphatidylglycerophosphate phosphohydrolase (EC 3.1.3.27), encoded by WP_002089340.1 or (IEM_RS15405 or IEM_RS11145 or IEM_RS20045). MetaNetX MNXR28724.
- CDP-1,2-diisotetradecanoylglycerol (12-methyl-tridecanoyl, iso-C14) + L-serine -> CMP + H+ + Phosphatidylserine (12-methyl-tridecanoyl, iso-C14) in the cytosol. isotetradecanoyl-CDPdiacylglycerol-serine O-phosphatidyltransferase (EC 2.7.8.8), encoded by WP_002158661.1 or WP_002085344.1 or IEM_RS01110 or IEM_RS19375. MetaNetX MNXR28685.
- H+ + Phosphatidylserine (12-methyl-tridecanoyl, iso-C14) -> CO2 + Phosphatidylethanolamine (12-methyl-tridecanoyl, iso-C14) in the cytosol. isotetradecanoyl-phosphatidylserine decarboxylase (EC 4.1.1.65), encoded by WP_002111925.1 or IEM_RS09200. MetaNetX MNXR28691.
- Glycerol 3-phosphate + H+ + fa3coa,Iso-C15:0 CoA Isopentadecanoyl-CoA -> 1-isopentadecanoyl-sn-glycerol 3-phosphate (13-methyl-tetradecanoyl, iso-C15) + CoA in the cytosol. isopentadecanoyl-glycerol-3-phosphate O-acyltransferase (EC 2.3.1.15), encoded by (WP_002109931.1 or WP_002111128.1) or (IEM_RS05425 and IEM_RS06760). MetaNetX MNXR28665.
- 1-isopentadecanoyl-sn-glycerol 3-phosphate (13-methyl-tetradecanoyl, iso-C15) + fa3coa,Iso-C15:0 CoA Isopentadecanoyl-CoA -> CoA + H+ + 1,2-diisopentadecanoyl-sn-glycerol 3-phosphate (13-methyl-tetradecanoyl, iso-C15) in the cytosol. isopentadecanoyl-1-acylglycerol-3-phosphate O-acyltransferase (EC 2.3.1.51), encoded by WP_002158013.1 or WP_002113389.1 or IEM_RS15690 or IEM_RS22480. MetaNetX MNXR28674.
- CTP + H+ + 1,2-diisopentadecanoyl-sn-glycerol 3-phosphate (13-methyl-tetradecanoyl, iso-C15) -> CDP-1,2-diisopentadecanoylglycerol (13-methyl-tetradecanoyl, iso-C15) + Diphosphate in the cytosol. isopentadecanoyl-phosphatidate cytidylyltransferase (EC 2.7.7.41), encoded by WP_000813576.1 or IEM_RS06605. MetaNetX MNXR80504.
- CDP-1,2-diisopentadecanoylglycerol (13-methyl-tetradecanoyl, iso-C15) + Glycerol 3-phosphate -> CMP + H+ + Phosphatidylglycerophosphate (13-methyltetradecanoyl, iso-C15) in the cytosol. isopentadecanoyl-CDPdiacylglycerolsn-glycerol-3-phosphate 3-phosphatidyltransferase (EC 2.7.8.5), encoded by IEM_RS06410 or WP_002111336.1. MetaNetX MNXR28719.
- H2O + Phosphatidylglycerophosphate (13-methyltetradecanoyl, iso-C15) -> Phosphatidylglycerol (13-methyltetradecanoyl, iso-C15) + phosphate in the cytosol. isopentadecanoyl-Phosphatidylglycerophosphate phosphohydrolase (EC 3.1.3.27), encoded by WP_002089340.1 or (IEM_RS15405 or IEM_RS20045 or IEM_RS11145). MetaNetX MNXR28725.
- CDP-1,2-diisopentadecanoylglycerol (13-methyl-tetradecanoyl, iso-C15) + L-serine -> CMP + H+ + Phosphatidylserine (13-methyl-tetradecanoyl, iso-C15) in the cytosol. isopentadecanoyl-CDPdiacylglycerol-serine O-phosphatidyltransferase (EC 2.7.8.8), encoded by IEM_RS19375 or WP_002085344.1 or WP_002158661.1 or IEM_RS01110. MetaNetX MNXR28686.
- H+ + Phosphatidylserine (13-methyl-tetradecanoyl, iso-C15) -> CO2 + Phosphatidylethanolamine (13-methyl-tetradecanoyl, iso-C15) in the cytosol. isopentadecanoyl-phosphatidylserine decarboxylase (EC 4.1.1.65), encoded by WP_002111925.1 or IEM_RS09200. MetaNetX MNXR28692.
- Glycerol 3-phosphate + H+ + fa6coa,Iso-C16:0 CoA Isohexadecanoyl-CoA -> 1-isohexadecanoyl-sn-glycerol 3-phosphate (14-methyl-pentadecanoyl, iso-C16) + CoA in the cytosol. isohexadecanoyl-glycerol-3-phosphate O-acyltransferase (EC 2.3.1.15), encoded by (WP_002111128.1 or WP_002109931.1) or (IEM_RS06760 and IEM_RS05425). MetaNetX MNXR28667.
- 1-isohexadecanoyl-sn-glycerol 3-phosphate (14-methyl-pentadecanoyl, iso-C16) + fa6coa,Iso-C16:0 CoA Isohexadecanoyl-CoA -> CoA + H+ + 1,2-diisohexadecanoyl-sn-glycerol 3-phosphate (14-methyl-pentadecanoyl, iso-C16) in the cytosol. isohexadecanoyl-1-acylglycerol-3-phosphate O-acyltransferase (EC 2.3.1.51), encoded by WP_002113389.1 or WP_002158013.1 or IEM_RS15690 or IEM_RS22480. MetaNetX MNXR28676.
- CTP + H+ + 1,2-diisohexadecanoyl-sn-glycerol 3-phosphate (14-methyl-pentadecanoyl, iso-C16) -> CDP-1,2-diisohexadecanoylglycerol (14-methyl-pentadecanoyl, iso-C16) + Diphosphate in the cytosol. isohexadecanoyl-phosphatidate cytidylyltransferase (EC 2.7.7.41), encoded by IEM_RS06605 or WP_000813576.1. MetaNetX MNXR80506.
- CDP-1,2-diisohexadecanoylglycerol (14-methyl-pentadecanoyl, iso-C16) + Glycerol 3-phosphate -> CMP + H+ + Phosphatidylglycerophosphate (14-methylpentadecanoyl, iso-C16) in the cytosol. isohexadecanoyl-CDPdiacylglycerolsn-glycerol-3-phosphate 3-phosphatidyltransferase (EC 2.7.8.5), encoded by IEM_RS06410 or WP_002111336.1. MetaNetX MNXR28721.
- H2O + Phosphatidylglycerophosphate (14-methylpentadecanoyl, iso-C16) -> Phosphatidylglycerol (14-methylpentadecanoyl, iso-C16) + phosphate in the cytosol. isohexadecanoyl-Phosphatidylglycerophosphate phosphohydrolase (EC 3.1.3.27), encoded by WP_002089340.1 or (IEM_RS20045 or IEM_RS11145 or IEM_RS15405). MetaNetX MNXR28727.
- CDP-1,2-diisohexadecanoylglycerol (14-methyl-pentadecanoyl, iso-C16) + L-serine -> CMP + H+ + Phosphatidylserine (14-methyl-pentadecanoyl, iso-C16) in the cytosol. isohexadecanoyl-CDPdiacylglycerol-serine O-phosphatidyltransferase (EC 2.7.8.8), encoded by IEM_RS19375 or WP_002158661.1 or WP_002085344.1 or IEM_RS01110. MetaNetX MNXR28688.
- H+ + Phosphatidylserine (14-methyl-pentadecanoyl, iso-C16) -> CO2 + Phosphatidylethanolamine (14-methyl-pentadecanoyl, iso-C16) in the cytosol. isohexadecanoyl-phosphatidylserine decarboxylase (EC 4.1.1.65), encoded by IEM_RS09200 or WP_002111925.1. MetaNetX MNXR28694.
- Glycerol 3-phosphate + fa11coa, Iso-C17:0 CoA Isoheptadecanoyl-CoA -> 1-isoheptadecanoyl-sn-glycerol 3-phosphate (15-methyl-hexadecanoyl, iso-C17) + CoA in the cytosol. isoheptadecanoyl-glycerol-3-phosphate O-acyltransferase (EC 2.3.1.15), encoded by (WP_002109931.1 or WP_002111128.1) or (IEM_RS05425 and IEM_RS06760). MetaNetX MNXR28662.
- 1-isoheptadecanoyl-sn-glycerol 3-phosphate (15-methyl-hexadecanoyl, iso-C17) + fa11coa, Iso-C17:0 CoA Isoheptadecanoyl-CoA -> CoA + 1,2-diisoheptadecanoyl-sn-glycerol 3-phosphate (15-methyl-hexadecanoyl, iso-C17) in the cytosol. isoheptadecanoyl-1-acylglycerol-3-phosphate O-acyltransferase (EC 2.3.1.51), encoded by IEM_RS22480 or WP_002113389.1 or IEM_RS15690 or WP_002158013.1. MetaNetX MNXR28672.
- CTP + H+ + 1,2-diisoheptadecanoyl-sn-glycerol 3-phosphate (15-methyl-hexadecanoyl, iso-C17) -> CDP-1,2-diisoheptadecanoylglycerol (15-methyl-hexadecanoyl, iso-C17) + Diphosphate in the cytosol. isoheptadecanoyl-phosphatidate cytidylyltransferase (EC 2.7.7.41), encoded by WP_000813576.1 or IEM_RS06605. MetaNetX MNXR80501.
- CDP-1,2-diisoheptadecanoylglycerol (15-methyl-hexadecanoyl, iso-C17) + Glycerol 3-phosphate -> CMP + H+ + Phosphatidylglycerophosphate (15-methyl-hexadecanoyl, iso-C17) in the cytosol. isoheptadecanoyl-CDPdiacylglycerolsn-glycerol-3-phosphate 3-phosphatidyltransferase (EC 2.7.8.5), encoded by WP_002111336.1 or IEM_RS06410. MetaNetX MNXR28716.
- H2O + Phosphatidylglycerophosphate (15-methyl-hexadecanoyl, iso-C17) -> Phosphatidylglycerol (15-methyl-hexadecanoyl, iso-C17) + phosphate in the cytosol. isoheptadecanoyl-Phosphatidylglycerophosphate phosphohydrolase (EC 3.1.3.27), encoded by WP_002089340.1 or (IEM_RS15405 or IEM_RS11145 or IEM_RS20045). MetaNetX MNXR28722.
- CDP-1,2-diisoheptadecanoylglycerol (15-methyl-hexadecanoyl, iso-C17) + L-serine -> CMP + H+ + Phosphatidylserine (15-methyl-hexadecanoyl, iso-C17) in the cytosol. isoheptadecanoyl-CDPdiacylglycerol-serine O-phosphatidyltransferase (EC 2.7.8.8), encoded by IEM_RS19375 or WP_002158661.1 or WP_002085344.1 or IEM_RS01110. MetaNetX MNXR28683.
- H+ + Phosphatidylserine (15-methyl-hexadecanoyl, iso-C17) -> CO2 + Phosphatidylethanolamine (15-methyl-hexadecanoyl, iso-C17) in the cytosol. isoheptadecanoyl-phosphatidylserine decarboxylase (EC 4.1.1.65), encoded by WP_002111925.1 or IEM_RS09200. MetaNetX MNXR28689.
- H2O + 1,2-diisoheptadecanoyl-sn-glycerol 3-phosphate (15-methyl-hexadecanoyl, iso-C17) -> 1,2-Diisoheptadecanoyl-sn-glycerol + phosphate in the cytosol. isoheptadecanoyl-phosphatidic acid phosphatase (EC 3.1.3.4), no gene assigned. MetaNetX MNXR28695.
- 1,2-Diisoheptadecanoyl-sn-glycerol + ATP -> ADP + H+ + 1,2-diisoheptadecanoyl-sn-glycerol 3-phosphate (15-methyl-hexadecanoyl, iso-C17) in the cytosol. isoheptadecanoyl-Diacylglycerol kinase (EC 2.7.1.107), encoded by IEM_RS08990 or WP_002114097.1 or WP_002010051.1 or WP_002111887.1. MetaNetX MNXR28710.
- CTP + Glycerol 3-phosphate + H+ -> CDPglycerol + Diphosphate in the cytosol. glycerol-3-phosphate cytidylyltransferase (EC 2.7.7.39), no gene assigned. MetaNetX MNXR99874.
- Glycerol 3-phosphate + NAD+ <-> Dihydroxyacetone phosphate + H+ + NADH in the cytosol. Glycerol-3-Phosphate Dehydrogenase (NAD) (EC 1.1.1.94), encoded by IEM_RS18940 or IEM_RS18940. MetaNetX MNXR2438.
- Dihydroxyacetone phosphate + H2O -> glycerone + phosphate in the cytosol. Alkaline Phosphatase (EC 3.1.3.1), encoded by IEM_RS09230 or WP_002203339.1 or WP_002114825.1 or WP_002113741.1 or IEM_RS04390 or WP_002112506.1 or WP_002112716.1 or WP_002111932.1 or WP_002110891.1. MetaNetX MNXR662.
- Acyl coenzyme A + Dihydroxyacetone phosphate <-> 1-acylglycerone 3-phosphate(2-) + CoA + H+ in the cytosol. Acyl-CoA:glycerone-phosphate O-acyltransferase, encoded by WP_002113142.1 or IEM_RS14240.
- Glycerol 3-phosphate + NADP+ -> Dihydroxyacetone phosphate + H+ + NADPH in the cytosol. glycerol-3-phosphate dehydrogenase (NADP) (EC 1.1.1.94), encoded by IEM_RS18940 or IEM_RS18940. Rhea 11099; KEGG R00844; MetaNetX MNXR99877.
- Glycerol 3-phosphate + Ubiquinone-8 -> Dihydroxyacetone phosphate + Ubiquinol-8 in the cytosol. glycerol-3-phosphate dehydrogenase (ubiquinone-8) (EC 1.1.99.5), encoded by WP_002202891.1 or WP_002158594.1. MetaNetX MNXR69074.
- Glycerol 3-phosphate + Menaquinone 8 -> Dihydroxyacetone phosphate + Menaquinol 8 in the cytosol. glycerol-3-phosphate dehydrogenase (menaquinone-8) (EC 1.1.99.5), encoded by IEM_RS21325. MetaNetX MNXR26706.
- 2-Demethylmenaquinone 8 + Glycerol 3-phosphate -> 2-Demethylmenaquinol 8 + Dihydroxyacetone phosphate in the cytosol. glycerol-3-phosphate dehydrogenase (demethylmenaquinone-8) (EC 1.1.99.5), encoded by IEM_RS21325. MetaNetX MNXR69075.
- FAD + Glycerol 3-phosphate -> Dihydroxyacetone phosphate + FADH2 in the cytosol. glycerol 3 phosphate dehydrogenase FAD irreversible, encoded by IEM_RS21325 or (WP_002158594.1 or WP_002202891.1).
- CDP-1,2-ditetradecanoylglycerol + L-serine -> CMP + H+ + phosphatidylserine (ditetradecanoyl, n-C14:0) in the cytosol. Phosphatidylserine syntase (n-C14:0) (EC 2.7.8.8), encoded by WP_002158661.1 or IEM_RS01110 or WP_002085344.1 or IEM_RS19375. MetaNetX MNXR69813.
- H+ + phosphatidylserine (ditetradecanoyl, n-C14:0) -> CO2 + phosphatidylethanolamine (ditetradecanoyl, n-C14:0) in the cytosol. Phosphatidylserine decarboxylase (n-C14:0) (EC 4.1.1.65), encoded by IEM_RS09200 or WP_002111925.1. MetaNetX MNXR69802.
- 1,2-Dianteisopentadecanoyl-sn-glycerol + UDPglucose <-> H+ + Monoglucosyl-1,2 dianteisopentadecanoylglycerol + UDP in the cytosol. anteisopentadecanoyl-UDP-glucosyltransferase (monoglucosyl), encoded by IEM_RS23625. MetaNetX MNXR80532.
- Monoglucosyl-1,2 dianteisopentadecanoylglycerol + UDPglucose <-> Diglucosyl-1,2 dianteisopentadecanoylglycerol + H+ + UDP in the cytosol. anteisopentadecanoyl-UDP-glucosyltransferase (diglucosyl), encoded by IEM_RS23625. MetaNetX MNXR80523.
- Acetyl-CoA + H2O + 2,3,4,5-Tetrahydrodipicolinate <-> N Acetyl L 2 amino 6 oxopimelate + CoA in the cytosol. apolipoprotein N acyl transferase (EC 2.3.1.-), encoded by 1053193.3.1560.peg. MetaNetX MNXR7835.
- ATP + CoA + Pimelate -> AMP + Pimeloyl-CoA + Diphosphate in the cytosol. 6-carboxyhexanoate-CoA ligase (EC 6.2.1.14), no gene assigned. MetaNetX MNXR1141.
- CTP + D-Fructose 6-phosphate <-> CDP + D-Fructose 1,6-bisphosphate + H+ in the cytosol. CTP:D-fructose-6-phosphate 1-phosphotransferase, encoded by IEM_RS14775 or IEM_RS14770 or WP_002009621.1.
- D-Galactosyldiacylglycerol + 2 H2O <-> Galactosylglycerol + 2 R total + 2 H+ in the cytosol. 1,2-Diacyl-3-beta-D-galactosyl-sn-glycerol acylhydrolase, encoded by IEM_RS01515.
- 1,2-Diacyl-sn-glycerol (didodecanoyl, n-C12:0) + ATP -> ADP + H+ + 1,2-didodecanoyl-sn-glycerol 3-phosphate in the cytosol. diacylglycerol kinase (n-C12:0) (EC 2.7.1.107), encoded by WP_002111887.1 or WP_002010051.1 or WP_002114097.1 or IEM_RS08990. MetaNetX MNXR94179.
- 1,2-Diacyl-sn-glycerol (ditetradecanoyl, n-C14:0) + ATP -> ADP + H+ + 1,2-ditetradecanoyl-sn-glycerol 3-phosphate in the cytosol. diacylglycerol kinase (n-C14:0) (EC 2.7.1.107), encoded by IEM_RS08990 or WP_002114097.1 or WP_002111887.1 or WP_002010051.1. MetaNetX MNXR94180.
- 1,2-Diacyl-sn-glycerol (ditetradec-7-enoyl, n-C14:1) + ATP -> ADP + H+ + 1,2-ditetradec-7-enoyl-sn-glycerol 3-phosphate in the cytosol. diacylglycerol kinase (n-C14:1) (EC 2.7.1.107), encoded by IEM_RS08990 or WP_002114097.1 or WP_002111887.1 or WP_002010051.1. MetaNetX MNXR94181.
- 1,2-Diacyl-sn-glycerol (dihexadecanoyl, n-C16:0) + ATP -> ADP + H+ + 1,2-dihexadecanoyl-sn-glycerol 3-phosphate in the cytosol. diacylglycerol kinase (n-C16:0) (EC 2.7.1.107), encoded by IEM_RS08990 or WP_002114097.1 or WP_002111887.1 or WP_002010051.1. MetaNetX MNXR82117.
- 1,2-Diacyl-sn-glycerol (dihexadec-9-enoyl, n-C16:1) + ATP -> ADP + H+ + 1,2-dihexadec-9-enoyl-sn-glycerol 3-phosphate in the cytosol. diacylglycerol kinase (n-C16:1) (EC 2.7.1.107), encoded by IEM_RS08990 or WP_002114097.1 or WP_002010051.1 or WP_002111887.1. MetaNetX MNXR94182.
- 1,2-Diacyl-sn-glycerol (dioctadec-11-enoyl, n-C18:1) + ATP -> ADP + H+ + 1,2-dioctadec-11-enoyl-sn-glycerol 3-phosphate in the cytosol. diacylglycerol kinase (n-C18:1) (EC 2.7.1.107), encoded by IEM_RS08990 or WP_002114097.1 or WP_002010051.1 or WP_002111887.1. MetaNetX MNXR94184.
- (2-Aminoethyl)phosphonate + CTP + H+ -> CMP-2-aminoethylphosphonate + Diphosphate in the cytosol. Ethanolamine-Phosphate Cytidylyltransferase (EC 2.7.7.14), encoded by IEM_RS09170.
- sn-Glycero-3-phosphocholine + H2O -> Choline + Glycerol 3-phosphate + H+ in the cytosol. Glycerophosphodiester Phosphodiesterase (Glycerophosphocholine) (EC 3.1.4.2, 3.1.4.46), encoded by (IEM_RS14085 or WP_002113968.1 or IEM_RS24020 or WP_002110169.1 or IEM_RS08340) or IEM_RS01305. Rhea 16064; KEGG R01030; MetaNetX MNXR100410.
- Choline + NADP+ <-> betaine aldehyde + H+ + NADPH in the cytosol. Choline dehydrogenase (NADP), encoded by IEM_RS09340 or IEM_RS15575 or IEM_RS01375 or WP_002202905.1 or WP_002110186.1 or WP_002202165.1 or WP_002111021.1.
- cholesterol + Phosphatidylcholine -> lysophosphatidylcholine + cholesterol ester in the cytosol. Phosphatidylcholine:Sterol O-Acyltransferase (EC 2.3.1.43), encoded by IEM_RS08100 or IEM_RS24895 or WP_002111672.1 or WP_002203019.1. Rhea 21207; KEGG R02114.
- 2-Acyl-Sn-Glycero-3-Phosphocholine <-> lysophosphatidylcholine in the cytosol. Lysolecithin 2,3-acylmutase, encoded by WP_002113341.1 or IEM_RS22285.
- 1-(1-Alkenyl)-Sn-Glycero-3-Phosphoethanolamine + H2O -> 1-(1-Alkenyl)-Sn-Glycerol + O-phosphonatoethanaminium(1-) + H+ in the cytosol. Lysoplasmalogen Ethanolamine Phosphohydrolase (EC 3.1.4.38), encoded by WP_002114147.1. Rhea 36202; KEGG R07380.
- CTP + O-phosphonatoethanaminium(1-) + H+ -> CDP-ethanolamine(1-) + Diphosphate in the cytosol. Phosphoethanolamine Cytidyltransferase (EC 2.7.7.14), encoded by IEM_RS09170. Rhea 24595; KEGG R02038; MetaNetX MNXR102498.
- 1-alkyl 2-acylglycerol + CDP-ethanolamine(1-) + H+ -> 1-alkyl 2-acylglycerol 3-phosphoethanolamine + CMP + H2O in the cytosol. Alkyl Acylglycerol Phosphoethanolamine Transferase, encoded by WP_002014738.1 or IEM_RS07065.
- 1,2-Dianteisopentadecanoyl-sn-glycerol + ATP -> ADP + H+ + 1,2-dianteisopentadecanoyl-sn-glycerol 3-phosphate (12-methyl-tetradecanoyl, anteiso-C15) in the cytosol. anteisopentadecanoyl-Diacylglycerol kinase (EC 2.7.1.107), encoded by WP_002114097.1 or WP_002010051.1 or WP_002111887.1 or IEM_RS08990. MetaNetX MNXR28714.
- 1,2-Diisohexadecanoyl-sn-glycerol + ATP -> ADP + H+ + 1,2-diisohexadecanoyl-sn-glycerol 3-phosphate (14-methyl-pentadecanoyl, iso-C16) in the cytosol. isohexadecanoyl-Diacylglycerol kinase (EC 2.7.1.107), encoded by WP_002010051.1 or WP_002111887.1 or WP_002114097.1 or IEM_RS08990. MetaNetX MNXR28715.
- 1,2-Diisopentadecanoyl-sn-glycerol + ATP -> ADP + H+ + 1,2-diisopentadecanoyl-sn-glycerol 3-phosphate (13-methyl-tetradecanoyl, iso-C15) in the cytosol. isopentadecanoyl-Diacylglycerol kinase (EC 2.7.1.107), encoded by IEM_RS08990 or WP_002114097.1 or WP_002111887.1 or WP_002010051.1. MetaNetX MNXR28713.
- 1,2-Diisotetradecanoyl-sn-glycerol + ATP -> ADP + H+ + 1,2-diisotetradecanoyl-sn-glycerol 3-phosphate (12-methyl-tridecanoyl, iso-C14) in the cytosol. isotetradecanoyl-Diacylglycerol kinase (EC 2.7.1.107), encoded by WP_002010051.1 or WP_002111887.1 or WP_002114097.1 or IEM_RS08990. MetaNetX MNXR28712.
- 1-Acyl-sn-glycero-3-phosphoethanolamine (n-C12:0) + H2O -> laurate + sn-Glycero-3-phosphoethanolamine + H+ in the cytosol. Lysophospholipase L1 (2-acylglycerophosphoethanolamine, n-C12:0) (EC 3.1.1.5), encoded by IEM_RS11135 or IEM_RS17470. MetaNetX MNXR94194.
- sn-Glycero-3-phosphoethanolamine + H2O -> Ethanolamine + Glycerol 3-phosphate + H+ in the cytosol. Glycerophosphodiester phosphodiesterase (Glycerophosphoethanolamine) (EC 3.1.4.46), encoded by (IEM_RS08340 or WP_002110169.1 or WP_002113968.1 or IEM_RS24020 or IEM_RS14085) or IEM_RS01305. MetaNetX MNXR2803.
- 1-Acyl-sn-glycero-3-phosphoethanolamine (n-C14:0) + H2O -> sn-Glycero-3-phosphoethanolamine + H+ + tetradecanoate (n-C14:0) in the cytosol. Lysophospholipase L1 (2-acylglycerophosphoethanolamine, n-C14:0) (EC 3.1.1.5), encoded by IEM_RS11135 or IEM_RS17470. MetaNetX MNXR3277.
- 1-Acyl-sn-glycero-3-phosphoethanolamine (n-C14:1) + H2O -> sn-Glycero-3-phosphoethanolamine + H+ + tetradecenoate (n-C14:1) in the cytosol. Lysophospholipase L1 (2-acylglycerophosphoethanolamine, n-C14:1) (EC 3.1.1.5), encoded by IEM_RS11135 or IEM_RS17470. MetaNetX MNXR94195.
- 1-Acyl-sn-glycero-3-phosphoethanolamine (n-C16:0) + H2O -> sn-Glycero-3-phosphoethanolamine + H+ + Hexadecanoate (n-C16:0) in the cytosol. Lysophospholipase L1 (2-acylglycerophosphoethanolamine, n-C16:0) (EC 3.1.1.5), encoded by IEM_RS11135 or IEM_RS17470. MetaNetX MNXR3279.
- 1-Acyl-sn-glycero-3-phosphoethanolamine (n-C16:1) + H2O -> sn-Glycero-3-phosphoethanolamine + H+ + Hexadecenoate (n-C16:1) in the cytosol. Lysophospholipase L1 (2-acylglycerophosphoethanolamine, n-C16:1) (EC 3.1.1.5), encoded by IEM_RS11135 or IEM_RS17470. MetaNetX MNXR94196.
- 1-Acyl-sn-glycero-3-phosphoethanolamine (n-C18:0) + H2O -> sn-Glycero-3-phosphoethanolamine + H+ + octadecanoate (n-C18:0) in the cytosol. Lysophospholipase L1 (2-acylglycerophosphoethanolamine, n-C18:0) (EC 3.1.1.5), encoded by IEM_RS11135 or IEM_RS17470. MetaNetX MNXR80382.
- 1-Acyl-sn-glycero-3-phosphoethanolamine (n-C18:1) + H2O -> sn-Glycero-3-phosphoethanolamine + H+ + octadecenoate (n-C18:1) in the cytosol. Lysophospholipase L1 (2-acylglycerophosphoethanolamine, n-C18:1) (EC 3.1.1.5), encoded by IEM_RS17470 or IEM_RS11135. MetaNetX MNXR80383.
- 1-Acyl-sn-glycero-3-phosphoglycerol (n-C12:0) + H2O -> laurate + Glycerophosphoglycerol + H+ in the cytosol. Lysophospholipase L1 (2-acylglycerophosphoglycerol, n-C12:0) (EC 3.1.1.5), encoded by IEM_RS11135 or IEM_RS17470. MetaNetX MNXR94197.
- Glycerophosphoglycerol + H2O -> Glycerol 3-phosphate + Glycerol + H+ in the cytosol. Glycerophosphodiester phosphodiesterase (Glycerophosphoglycerol) (EC 3.1.4.46), encoded by (IEM_RS14085 or IEM_RS24020 or WP_002113968.1 or WP_002110169.1 or IEM_RS08340) or IEM_RS01305. MetaNetX MNXR69183.
- 1-Acyl-sn-glycero-3-phosphoglycerol (n-C14:0) + H2O -> Glycerophosphoglycerol + H+ + tetradecanoate (n-C14:0) in the cytosol. Lysophospholipase L1 (2-acylglycerophosphoglycerol, n-C14:0) (EC 3.1.1.5), encoded by IEM_RS11135 or IEM_RS17470. MetaNetX MNXR94198.
- 1-Acyl-sn-glycero-3-phosphoglycerol (n-C14:1) + H2O -> Glycerophosphoglycerol + H+ + tetradecenoate (n-C14:1) in the cytosol. Lysophospholipase L1 (2-acylglycerophosphoglycerol, n-C14:1) (EC 3.1.1.5), encoded by IEM_RS11135 or IEM_RS17470. MetaNetX MNXR94199.
- 1-Acyl-sn-glycero-3-phosphoglycerol (n-C16:0) + H2O -> Glycerophosphoglycerol + H+ + Hexadecanoate (n-C16:0) in the cytosol. Lysophospholipase L1 (2-acylglycerophosphoglycerol, n-C16:0) (EC 3.1.1.5), encoded by IEM_RS17470 or IEM_RS11135. MetaNetX MNXR94200.
- 1-Acyl-sn-glycero-3-phosphoglycerol (n-C16:1) + H2O -> Glycerophosphoglycerol + H+ + Hexadecenoate (n-C16:1) in the cytosol. Lysophospholipase L1 (2-acylglycerophosphoglycerol, n-C16:1) (EC 3.1.1.5), encoded by IEM_RS17470 or IEM_RS11135. MetaNetX MNXR94201.
- 1-Acyl-sn-glycero-3-phosphoglycerol (n-C18:0) + H2O -> Glycerophosphoglycerol + H+ + octadecanoate (n-C18:0) in the cytosol. Lysophospholipase L1 (2-acylglycerophosphoglycerol, n-C18:0) (EC 3.1.1.5), encoded by IEM_RS11135 or IEM_RS17470. MetaNetX MNXR94202.
- 1-Acyl-sn-glycero-3-phosphoglycerol (n-C18:1) + H2O -> Glycerophosphoglycerol + H+ + octadecenoate (n-C18:1) in the cytosol. Lysophospholipase L1 (2-acylglycerophosphoglycerol, n-C18:1) (EC 3.1.1.5), encoded by IEM_RS17470 or IEM_RS11135. MetaNetX MNXR69346.
- 2-dodecanoyl-sn-glycerol 3-phosphate + H2O -> laurate + Glycerol 3-phosphate + 2 H+ in the cytosol. Lysophospholipase L2 (2-acylglycerophosphotidate, n-C12:0) (EC 3.1.1.5), encoded by IEM_RS11135 or IEM_RS17470. MetaNetX MNXR69347.
- 2-tetradecanoyl-sn-glycerol 3-phosphate + H2O -> Glycerol 3-phosphate + 2 H+ + tetradecanoate (n-C14:0) in the cytosol. Lysophospholipase L2 (2-acylglycerophosphotidate, n-C14:0) (EC 3.1.1.5), encoded by IEM_RS11135 or IEM_RS17470. MetaNetX MNXR69348.
- 2-tetradec-7-enoyl-sn-glycerol 3-phosphate + H2O -> Glycerol 3-phosphate + 2 H+ + tetradecenoate (n-C14:1) in the cytosol. Lysophospholipase L2 (2-acylglycerophosphotidate, n-C14:1) (EC 3.1.1.5), encoded by IEM_RS17470 or IEM_RS11135. MetaNetX MNXR69349.
- 2-hexadecanoyl-sn-glycerol 3-phosphate + H2O -> Glycerol 3-phosphate + 2 H+ + Hexadecanoate (n-C16:0) in the cytosol. Lysophospholipase L2 (2-acylglycerophosphotidate, n-C16:0) (EC 3.1.1.5), encoded by IEM_RS11135 or IEM_RS17470. MetaNetX MNXR83224.
- 2-hexadec-9-enoyl-sn-glycerol 3-phosphate + H2O -> Glycerol 3-phosphate + 2 H+ + Hexadecenoate (n-C16:1) in the cytosol. Lysophospholipase L2 (2-acylglycerophosphotidate, n-C16:1) (EC 3.1.1.5), encoded by IEM_RS17470 or IEM_RS11135. MetaNetX MNXR80385.
- 2-octadecanoyl-sn-glycerol 3-phosphate + H2O -> Glycerol 3-phosphate + 2 H+ + octadecanoate (n-C18:0) in the cytosol. Lysophospholipase L2 (2-acylglycerophosphotidate, n-C18:0) (EC 3.1.1.5), encoded by IEM_RS17470 or IEM_RS11135. MetaNetX MNXR83225.
- 2-octadec-11-enoyl-sn-glycerol 3-phosphate + H2O -> Glycerol 3-phosphate + 2 H+ + octadecenoate (n-C18:1) in the cytosol. Lysophospholipase L2 (2-acylglycerophosphotidate, n-C18:1) (EC 3.1.1.5), encoded by IEM_RS17470 or IEM_RS11135. MetaNetX MNXR69352.
- 2-Acyl-sn-glycero-3-phosphoethanolamine (n-C12:0) + H2O -> laurate + sn-Glycero-3-phosphoethanolamine + H+ in the cytosol. Lysophospholipase L2 (2-acylglycerophosphoethanolamine, n-C12:0) (EC 3.1.1.5), encoded by IEM_RS11135 or IEM_RS17470. MetaNetX MNXR94217.
- 2-Acyl-sn-glycero-3-phosphoethanolamine (n-C14:0) + H2O -> sn-Glycero-3-phosphoethanolamine + H+ + tetradecanoate (n-C14:0) in the cytosol. Lysophospholipase L2 (2-acylglycerophosphoethanolamine, n-C14:0) (EC 3.1.1.5), encoded by IEM_RS17470 or IEM_RS11135. MetaNetX MNXR3312.
- 2-Acyl-sn-glycero-3-phosphoethanolamine (n-C14:1) + H2O -> sn-Glycero-3-phosphoethanolamine + H+ + tetradecenoate (n-C14:1) in the cytosol. Lysophospholipase L2 (2-acylglycerophosphoethanolamine, n-C14:1) (EC 3.1.1.5), encoded by IEM_RS17470 or IEM_RS11135. MetaNetX MNXR94218.
- 2-Acyl-sn-glycero-3-phosphoethanolamine (n-C16:0) + H2O -> sn-Glycero-3-phosphoethanolamine + H+ + Hexadecanoate (n-C16:0) in the cytosol. Lysophospholipase L2 (2-acylglycerophosphoethanolamine, n-C16:0) (EC 3.1.1.5), encoded by IEM_RS11135 or IEM_RS17470. MetaNetX MNXR69370.
- 2-Acyl-sn-glycero-3-phosphoethanolamine (n-C16:1) + H2O -> sn-Glycero-3-phosphoethanolamine + H+ + Hexadecenoate (n-C16:1) in the cytosol. Lysophospholipase L2 (2-acylglycerophosphoethanolamine, n-C16:1) (EC 3.1.1.5), encoded by IEM_RS11135 or IEM_RS17470. MetaNetX MNXR94219.
- 2-Acyl-sn-glycero-3-phosphoethanolamine (n-C18:0) + H2O -> sn-Glycero-3-phosphoethanolamine + H+ + octadecanoate (n-C18:0) in the cytosol. Lysophospholipase L2 (2-acylglycerophosphoethanolamine, n-C18:0) (EC 3.1.1.5), encoded by IEM_RS17470 or IEM_RS11135. MetaNetX MNXR69371.
- 2-Acyl-sn-glycero-3-phosphoethanolamine (n-C18:1) + H2O -> sn-Glycero-3-phosphoethanolamine + H+ + octadecenoate (n-C18:1) in the cytosol. Lysophospholipase L2 (2-acylglycerophosphoethanolamine, n-C18:1) (EC 3.1.1.5), encoded by IEM_RS17470 or IEM_RS11135. MetaNetX MNXR94220.
- 2-Acyl-sn-glycero-3-phosphoglycerol (n-C12:0) + H2O -> laurate + Glycerophosphoglycerol + H+ in the cytosol. Lysophospholipase L2 (2-acylglycerophosphoglycerol, n-C12:0) (EC 3.1.1.5), encoded by IEM_RS17470 or IEM_RS11135. MetaNetX MNXR94221.
- 2-Acyl-sn-glycero-3-phosphoglycerol (n-C14:0) + H2O -> Glycerophosphoglycerol + H+ + tetradecanoate (n-C14:0) in the cytosol. Lysophospholipase L2 (2-acylglycerophosphoglycerol, n-C14:0) (EC 3.1.1.5), encoded by IEM_RS11135 or IEM_RS17470. MetaNetX MNXR94222.
- 2-Acyl-sn-glycero-3-phosphoglycerol (n-C14:1) + H2O -> Glycerophosphoglycerol + H+ + tetradecenoate (n-C14:1) in the cytosol. Lysophospholipase L2 (2-acylglycerophosphoglycerol, n-C14:1) (EC 3.1.1.5), encoded by IEM_RS11135 or IEM_RS17470. MetaNetX MNXR94223.
- 2-Acyl-sn-glycero-3-phosphoglycerol (n-C16:0) + H2O -> Glycerophosphoglycerol + H+ + Hexadecanoate (n-C16:0) in the cytosol. Lysophospholipase L2 (2-acylglycerophosphoglycerol, n-C16:0) (EC 3.1.1.5), encoded by IEM_RS11135 or IEM_RS17470. MetaNetX MNXR94224.
- 2-Acyl-sn-glycero-3-phosphoglycerol (n-C16:1) + H2O -> Glycerophosphoglycerol + H+ + Hexadecenoate (n-C16:1) in the cytosol. Lysophospholipase L2 (2-acylglycerophosphoglycerol, n-C16:1) (EC 3.1.1.5), encoded by IEM_RS11135 or IEM_RS17470. MetaNetX MNXR94225.
- 2-Acyl-sn-glycero-3-phosphoglycerol (n-C18:0) + H2O -> Glycerophosphoglycerol + H+ + octadecanoate (n-C18:0) in the cytosol. Lysophospholipase L2 (2-acylglycerophosphoglycerol, n-C18:0) (EC 3.1.1.5), encoded by IEM_RS11135 or IEM_RS17470. MetaNetX MNXR94226.
- 2-Acyl-sn-glycero-3-phosphoglycerol (n-C18:1) + H2O -> Glycerophosphoglycerol + H+ + octadecenoate (n-C18:1) in the cytosol. Lysophospholipase L2 (2-acylglycerophosphoglycerol, n-C18:1) (EC 3.1.1.5), encoded by IEM_RS17470 or IEM_RS11135. MetaNetX MNXR94227.
- N-methylethanolaminium phosphate(1-) + CTP + H+ <-> CDP-N-methylethanolamine + Diphosphate in the cytosol. CTP:N-methylethanolamine-phosphate cytidylyltransferase, encoded by WP_002113297.1 or IEM_RS21920.

Subsystem: Glycerophospholipid metabolism